AU1 (SystemsBioinformatics/pub-data): map00670
Organism: Lactiplantibacillus plantarum WCFS1
14 reactions and 11 genes.

1. Folate reductase (FOLR2), EC 1.5.1.3
   NADPH + Folate => 7,8-Dihydrofolate + NADP+  (cytosol)
   Genes: lp_1869

2. Dihydrofolate reductase (DHFR), EC 1.5.1.3
   H+ + NADPH + 7,8-Dihydrofolate <=> 5,6,7,8-Tetrahydrofolate + NADP+  (cytosol)
   Genes: lp_1869

3. Phosphoribosylaminoimidazolecarboxamide formyltransferase (AICART), EC 2.1.2.3
   5-Amino-1-(5-Phospho-D-ribosyl)imidazole-4-carboxamide + 10-Formyltetrahydrofolate <=> 5-Formamido-1-(5-phospho-D-ribosyl)imidazole-4-carboxamide + 5,6,7,8-Tetrahydrofolate  (cytosol)
   Genes: lp_2720

4. Formate-tetrahydrofolate ligase (FTHFLi), EC 6.3.4.3
   Formate + ATP C10H12N5O13P3 + 5,6,7,8-Tetrahydrofolate => 10-Formyltetrahydrofolate + ADP C10H12N5O10P2 + Phosphate  (cytosol)
   Genes: (lp_1779) or (lp_1599)

5. Methenyltetrahydrofolate cyclohydrolase (MTHFC), EC 1.5.1.15, 3.5.4.9
   H2O + 5,10-Methenyltetrahydrofolate <=> 10-Formyltetrahydrofolate + H+  (cytosol)
   Genes: (lp_1779) or (lp_1599)

6. Methionyl-tRNA formyltransferase (FMETTRS), EC 2.1.2.9
   L-Methionyl-tRNA (Met) + 10-Formyltetrahydrofolate => H+ + 5,6,7,8-Tetrahydrofolate + N-Formylmethionyl-tRNA  (cytosol)
   Genes: lp_1616

7. Glycine Cleavage System (GLYCL), EC 1.4.4.2, 1.8.1.4, 2.1.2.10
   Glycine + 5,6,7,8-Tetrahydrofolate + NAD+ => NADH + CO2 + 5,10-Methylenetetrahydrofolate + Ammonium  (cytosol)
   Genes: lp_2353

8. Methylenetetrahydrofolate dehydrogenase (NADP) (MTHFD), EC 1.5.1.5
   5,10-Methylenetetrahydrofolate + NADP+ <=> NADPH + 5,10-Methenyltetrahydrofolate  (cytosol)
   Genes: lp_1599

9. Methylenetetrahydrofolate dehydrogenase  NAD (MTHFD2i), EC 1.5.1.15
   NAD+ + 5,10-Methylenetetrahydrofolate <=> NADH + 5,10-Methenyltetrahydrofolate  (cytosol)
   Genes: lp_1599

10. Thymidylate synthase (TMDS), EC 2.1.1.45
   DUMP C9H11N2O8P + 5,10-Methylenetetrahydrofolate => 7,8-Dihydrofolate + DTMP C10H13N2O8P  (cytosol)
   Genes: lp_1870

11. 5 10 methylenetetrahydrofolatereductase  NADPH (MTHFR3), EC 1.5.1.20
   2 H+ + NADPH + 5,10-Methylenetetrahydrofolate => NADP+ + 5-Methyltetrahydrofolate  (cytosol)
   Genes: lp_1374

12. Methionine synthase (METS), EC 2.1.1.13
   5-Methyltetrahydrofolate + L-Homocysteine => L-Methionine + 5,6,7,8-Tetrahydrofolate + H+  (cytosol)
   Genes: lp_1375 and lp_1374

13. Phosphoribosylglycinamide formyltransferase (GARFT), EC 2.1.2.2
   10-Formyltetrahydrofolate + N1-(5-Phospho-D-ribosyl)glycinamide <=> H+ + N2-Formyl-N1-(5-phospho-D-ribosyl)glycinamide + 5,6,7,8-Tetrahydrofolate  (cytosol)
   Genes: lp_2721

14. Glycine hydroxymethyltransferase, reversible (GHMT2r), EC 2.1.2.1
   5,6,7,8-Tetrahydrofolate + L-Serine <=> 5,10-Methylenetetrahydrofolate + Glycine + H2O  (cytosol)
   Genes: lp_2375

Genes: lp_2720, lp_1375, lp_1374, lp_1779, lp_1599, lp_1616, lp_1869, lp_1870, lp_2353, lp_2721, lp_2375